1,4-dimethylbenzene degradation to 4-methylbenzoate in an organism or community that the file does not name
Subsystem of filtered-Reactions.tbl (DriesClose/Validation-PaRMMoSaHN), a genome-scale metabolic model of an organism or community that the file does not name. It holds 6 reactions and 2 genes.

1. 4-hydroxybenzaldehyde:NAD+ oxidoreductase (rxn00957_c0), EC 1.2.1.28
   H2O + NAD + p-Hydroxybenzaldehyde <-> 2 H+ + NADH + 4-Hydroxybenzoate  (cytosol)
   Genes: OCPOBL_13455

2. Benzaldehyde:NAD+ oxidoreductase (rxn01032_c0), EC 1.2.1.29
   H2O + NAD + Benzaldehyde <-> 2 H+ + NADH + Benzoate  (cytosol)
   Genes: OCPOBL_13455

3. p-Methylbenzaldehyde:NADP+ oxidoreductase (rxn03601_c0), EC 1.2.1.7
   H2O + NADP + p-Tolualdehyde <-> 2 H+ + NADPH + Toluate  (cytosol)
   Genes: OCPOBL_10960 or OCPOBL_13455

4. rxn03934 (rxn03934_c0), EC 1.2.1.7
   H2O + NADP + o-Tolualdehyde <-> 2 H+ + NADPH + o-Toluate  (cytosol)
   Genes: OCPOBL_10960 or OCPOBL_13455

5. rxn03935 (rxn03935_c0), EC 1.2.1.7
   H2O + NADP + m-Tolualdehyde <-> 2 H+ + NADPH + m-toluate  (cytosol)
   Genes: OCPOBL_10960 or OCPOBL_13455

6. 3-hydroxybenzaldehyde:NAD+ oxidoreductase (rxn07482_c0), EC 1.2.1.28
   H2O + NAD + 3-Hydroxybenzaldehyde <-> 2 H+ + NADH + 3-Hydroxybenzoate  (cytosol)
   Genes: OCPOBL_13455

Genes: OCPOBL_13455, OCPOBL_10960